Generated by homology with MetaCyc database (JunGeng/Microbiota-D3): 1-butanol autotrophic biosynthesis (engineered)
Organism: Pyramidobacter piscolens W5455
5 reactions and 7 genes.

reaction | equation | compartment | EC | gene rule | PMID
3PGAREARR-RXN: 2,3-bisphosphoglycerate-independent phosphoglycerate mutase;2,3-bisphosphoglycerate-dependent phosphoglycerate mutase;cofactor-independent phosphoglycerate mutase | 2-phospho-D-glycerate ⇌ 3-phospho-D-glycerate | system | 5.4.2.12 | MWL86_RS06595 | -
PHOSGLYPHOS-RXN: phosphoglycerate kinase;3-phosphoglycerate kinase | ATP + 3-phospho-D-glycerate ⇌ ADP + 3-phospho-D-glyceroyl-phosphate | system | 2.7.2.3 | WP_009164251.1 or WP_009165334.1 | -
2PGADEHYDRAT-RXN: enolase;phosphoglycerate enolase;phosphopyruvate hydratase | 2-phospho-D-glycerate ⇌ phosphoenolpyruvate + H2O | system | 4.2.1.11 | WP_009165504.1 | -
PEPDEPHOS-RXN: pyruvate kinase | ADP + phosphoenolpyruvate + H+ → ATP + pyruvate | system | 2.7.1.40 | WP_009164917.1 | -
PYRUVDEH-RXN: pyruvate dehydrogenase | CoA + NAD+ + pyruvate → acetyl-CoA + CO2 + NADH | system | - | WP_009164422.1 or WP_009164909.1 | -